CYTOCHROME METABOLISM in an organism or community that the file does not name
Subsystem of reduced_model_S35 (LewisLabUCSD/iCHO3K), a genome-scale metabolic model of an organism or community that the file does not name. It holds 9 reactions and 21 genes.

- proton + o2 + nicotinamide adenine dinucleotide phosphate - reduced + dodecanoate (n-c12:0) => h2o + nicotinamide adenine dinucleotide phosphate + omega hydroxy dodecanoate (n-c12:0) in the cytosol. Fatty acid omega-hydroxylase, encoded by (LOC100767149 or LOC100767921 or LOC100768211 or LOC100768783 or LOC100769255 or LOC100755384 or LOC100773614 or LOC100750743) and Por.
- proton + o2 + nicotinamide adenine dinucleotide phosphate - reduced + tetradecanoate (n-c14:0) => h2o + nicotinamide adenine dinucleotide phosphate + omega hydroxy tetradecanoate (n-c14:0) in the cytosol. Fatty acid omega-hydroxylase, encoded by LOC100767149 or LOC100767921 or LOC100768211 or LOC100768783 or LOC100750743.
- proton + o2 + nicotinamide adenine dinucleotide phosphate - reduced + hexadecanoate (n-c16:0) => h2o + nicotinamide adenine dinucleotide phosphate + omega hydroxy hexadecanoate (n-c16:0) in the cytosol. Fatty acid omega-hydroxylase (EC 1.14.13.), encoded by LOC100767149 or LOC100767921 or LOC100768211 or LOC100768783 or LOC100750743.
- proton + o2 + nicotinamide adenine dinucleotide phosphate - reduced + coumarin; 2h-1-benzopyran-2-one => h2o + nicotinamide adenine dinucleotide phosphate + umbelliferone; 7-hydroxy-2h-1-benzopyran-2-one in the cytosol. cytochrome P450 2A6, encoded by Cyp2a17 or LOC100772358.
- proton + 0.5 o2 + nicotinamide adenine dinucleotide phosphate - reduced + antipyrene c => nicotinamide adenine dinucleotide phosphate + dmantipyrine c + methanol in the cytosol. cytochrome P450 2C18, encoded by (LOC100754462 or LOC100755851 or LOC100753681 or LOC100750508 or LOC100771066 or LOC100765891) and Por.
- proton + o2 + nicotinamide adenine dinucleotide phosphate - reduced + tolbutamide c => h2o + nicotinamide adenine dinucleotide phosphate + 4mtolbutamide c in the cytosol. cytochrome P450 2C9, encoded by LOC100754177.
- proton + o2 + nicotinamide adenine dinucleotide phosphate - reduced + debrisoquine c => h2o + nicotinamide adenine dinucleotide phosphate + 4hdebrisoquine c in the cytosol. cytochrome P450 2D6, encoded by LOC100750508 or LOC100771066 or LOC100751269.
- proton + o2 + nicotinamide adenine dinucleotide phosphate - reduced + naphthalene => h2o + nicotinamide adenine dinucleotide phosphate + naphthalene epoxide in the cytosol. cytochrome P450 2F1, encoded by LOC100771787.
- o2 + proton + nicotinamide adenine dinucleotide phosphate - reduced + ebastine c => h2o + nicotinamide adenine dinucleotide phosphate + hydroxylated ebastine in the endoplasmic reticulum. cytochrome p450 4F12/4F2, encoded by LOC100766524.

Genes: LOC100767149, LOC100767921, LOC100768211, LOC100768783, LOC100769255, LOC100755384, LOC100773614, LOC100750743, Por, Cyp2a17, LOC100772358, LOC100754462, LOC100755851, LOC100753681, LOC100750508, LOC100771066, LOC100765891, LOC100754177, LOC100751269, LOC100771787, LOC100766524